phospholipid biosynthesis CL(15:0cyclo/18:1(9Z)/15:0cyclo/17:0cycw7c) (PW001162)

Organism: Escherichia coli K-12 MG1655
Source: ECMDB

Reactions of these enzymes among the pathway's metabolites
1. Dihydroxyacetone phosphate + Hydrogen Ion + NADPH => NADP + Glycerol 3-phosphate; enzyme: Glycerol-3-phosphate dehydrogenase [NAD(P)+] (gpsA)
2. DG(19:1(9Z)/18:1(9Z)/0:0) + Hydrogen Ion + Cytidine triphosphate => Pyrophosphate + CDP-DG(19:1(9Z)/18:1(9Z)); enzyme: Phosphatidate cytidylyltransferase (cdsA)
3. CDP-DG(19:1(9Z)/18:1(9Z)) + Glycerol 3-phosphate => Hydrogen Ion + Cytidine monophosphate + PGP(18:1(9Z)/18:1(9Z)); enzyme: CDP-diacylglycerol--glycerol-3-phosphate 3-phosphatidyltransferase (pgsA)
4. CDP-DG(19:1(9Z)/18:1(9Z)) + Glycerol 3-phosphate => PGP(16:0/16:0) + Cytidine monophosphate + Hydrogen Ion; enzyme: CDP-diacylglycerol--glycerol-3-phosphate 3-phosphatidyltransferase (pgsA)

Proteins
1-acyl-sn-glycerol-3-phosphate acyltransferase (plsC, b3018, P26647); Acyl carrier protein (acpP, b1094, P0A6A8); CDP-diacylglycerol--glycerol-3-phosphate 3-phosphatidyltransferase (pgsA, b1912, P0ABF8); CDP-diacylglycerol--serine O-phosphatidyltransferase (pssA, b2585, P23830); Cardiolipin synthase C (clsC, b1046, P75919); Glycerol-3-phosphate acyltransferase (plsB, b4041, P0A7A7); Glycerol-3-phosphate dehydrogenase [NAD(P)+] (gpsA, b3608, P0A6S7); Phosphatidate cytidylyltransferase (cdsA, b0175, P0ABG1); Phosphatidylglycerophosphatase A (pgpA, b0418, P18200); Phosphatidylglycerophosphatase B (pgpB, b1278, P0A924); Phosphatidylserine decarboxylase proenzyme (psd, b4160, P0A8K1)

Metabolites
CDP-DG(19:1(9Z)/18:1(9Z)); CL(15:0cyclo/18:1(9Z)/15:0cyclo/17:0cycw7c); Carbon dioxide; Coenzyme A; Cytidine monophosphate; Cytidine triphosphate; DG(19:1(9Z)/18:1(9Z)/0:0); Dihydroxyacetone phosphate; Ethanolamine; Glycerol 3-phosphate; Hydrogen ion; L-Serine; LPA(18:1(9Z)/0:0); NADP; NADPH; Octadecenoyl-CoA (N-C18:1CoA); PE(15:0/18:1(9Z)); PG(15:0/17:0cycw7c); PGP(16:0/16:0); PGP(18:1(9Z)/18:1(9Z)); PS(15:0/19:iso); PS(19:iso/18:1(9Z)); Phosphate; Pyrophosphate; Stearoyl-CoA; Water